Fatty Acid Degradation in Bacteroidales bacterium UBA1745
Subsystem of 1950427.0 (lanl/friendlyNets), a genome-scale metabolic model of Bacteroidales bacterium UBA1745. It holds 10 reactions and 3 genes.
The model file names no subsystems; reactions are grouped by the subsystem or pathway that their identifiers have in BiGG, VMH, KEGG or MetaCyc, so a group may be only a fragment of its pathway.

1. Octanoyl-CoA:oxygen 2-oxidoreductase (rxn02679_c0), EC 1.3.3.6, 1.3.99.-, 1.3.99.13
   FAD + Octanoyl-CoA + H+ <=> FADH2 + (2E)-Octenoyl-CoA  (cytosol)
   Genes: MDA3822596.1 or MDA3822151.1

2. (S)-3-Hydroxybutanoyl-CoA:NAD+ oxidoreductase (rxn01451_c0), EC 1.1.1.211, 1.1.1.35
   (S)-3-Hydroxybutyryl-CoA + NAD <=> Acetoacetyl-CoA + NADH + H+  (cytosol)
   Genes: MDA3822263.1

3. Lauroyl-CoA:(acceptor) 2,3-oxidoreductase (rxn02720_c0), EC 1.3.3.6, 1.3.99.-, 1.3.99.13
   Lauroyl-CoA + FAD + H+ <=> (2E)-Dodecenoyl-CoA + FADH2  (cytosol)
   Genes: MDA3822596.1 or MDA3822151.1

4. Decanoyl-CoA:(acceptor) 2,3-oxidoreductase (rxn03253_c0), EC 1.3.3.6, 1.3.99.-, 1.3.99.13
   Decanoyl-CoA + FAD + H+ <=> (2E)-Decenoyl-CoA + FADH2  (cytosol)
   Genes: MDA3822596.1 or MDA3822151.1

5. Glutaryl-CoA:(acceptor) 2,3-oxidoreductase (decarboxylating) (rxn01802_c0), EC 1.3.99.7
   Glutaryl-CoA + FAD + H+ => Crotonyl-CoA + CO2 + FADH2  (cytosol)
   Genes: MDA3822151.1

6. Butanoyl-CoA:oxygen 2-oxidoreductase (rxn00872_c0), EC 1.3.3.6, 1.3.8.1, 1.3.99.-
   Crotonyl-CoA + FADH2 => FAD + H+ + Butyryl-CoA  (cytosol)
   Genes: MDA3822596.1 or MDA3822151.1

7. Tetradecanoyl-CoA:(acceptor) 2,3-oxidoreductase (rxn02803_c0), EC 1.3.3.6, 1.3.99.-, 1.3.99.13
   FAD + H+ + Myristoyl-CoA <=> (2E)-Tetradecenoyl-CoA + FADH2  (cytosol)
   Genes: MDA3822151.1

8. Palmitoyl-CoA:oxygen 2-oxidoreductase (rxn00946_c0), EC 1.3.3.6, 1.3.8.9, 1.3.99.-
   FAD + H+ + Palmitoyl-CoA <=> (2E)-Hexadecenoyl-CoA + FADH2  (cytosol)
   Genes: MDA3822596.1 or MDA3822151.1

9. Hexanoyl-CoA:(acceptor) 2,3-oxidoreductase (rxn03251_c0), EC 1.3.3.6, 1.3.8.1, 1.3.99.-
   FAD + H+ + Hexanoyl-CoA <=> (2E)-Hexenoyl-CoA + FADH2  (cytosol)
   Genes: MDA3822596.1 or MDA3822151.1

10. Acetyl-CoA:acetyl-CoA C-acetyltransferase (rxn00178_c0), EC 2.3.1.9
   2 Acetyl-CoA => CoA + Acetoacetyl-CoA  (cytosol)